# Biosynthesis of secondary metabolites - Oryzias latipes (Japanese medaka) (part 3 of 3)
KEGG pathway ola01110
Organism: Oryzias latipes (Japanese medaka) (Eukaryotes > Animals > Fishes > other Teleostei)
The steps and any description are KEGG's general ones. This genome's genes are matched to them by orthology.

[Further reactions]
L-2-Aminoadipate <=> L-2-Aminoadipate 6-semialdehyde. L-2-Aminoadipate 6-semialdehyde + NAD+ + H2O <=> L-2-Aminoadipate + NADH + H+ (R03102, EC 1.2.1.31). Catalysed by aldehyde dehydrogenase family 7 member A1: aldh7a1.
L-2-Aminoadipate <=> L-2-Aminoadipate 6-semialdehyde. L-2-Aminoadipate 6-semialdehyde + NADP+ + H2O <=> L-2-Aminoadipate + NADPH + H+ (R03103, EC 1.2.1.31). Catalysed by aldehyde dehydrogenase family 7 member A1: aldh7a1.
Cephalosporin C <=> (7R)-7-(5-Carboxy-5-oxopentanoyl)aminocephalosporinate. Cephalosporin C + H2O + Oxygen <=> (7R)-7-(5-Carboxy-5-oxopentanoyl)aminocephalosporinate + Ammonia + Hydrogen peroxide (R07400, EC 1.4.3.3). Catalysed by D-amino-acid oxidase: dao (101166138).
S-Adenosyl-L-methionine <=> S-Adenosylmethioninamine. S-Adenosyl-L-methionine + H+ <=> S-Adenosylmethioninamine + CO2 (R00178, EC 4.1.1.50). Catalysed by S-adenosylmethionine decarboxylase: amd1 (101168260).
L-Arginine <=> Urea + L-Ornithine. L-Arginine + H2O <=> L-Ornithine + Urea (R00551, EC 3.5.3.1). Catalysed by arginase: arg2 (101164856), arg1 (101171114).
L-Arginine <=> L-Citrulline. 2 L-Arginine + 4 Oxygen + 3 NADPH + 3 H+ <=> 2 Nitric oxide + 2 L-Citrulline + 3 NADP+ + 4 H2O (R00557, EC 1.14.13.39). Catalysed by nitric-oxide synthase, brain: nos1 (100049502).
Propanoyl-CoA <=> (S)-Methylmalonyl-CoA. ATP + Propanoyl-CoA + HCO3- <=> ADP + Orthophosphate + (S)-Methylmalonyl-CoA (R01859, EC 6.4.1.3). Catalysed by propionyl-CoA carboxylase alpha subunit: pcca (101175100); propionyl-CoA carboxylase beta subunit: pccb (101168086).
Isocitrate <=> 2-Oxoglutarate. Isocitrate + NAD+ <=> 2-Oxoglutarate + CO2 + NADH + H+ (R00709, EC 1.1.1.41). Catalysed by isocitrate dehydrogenase (NAD+): 101156895, idh3a (101164134), idh3b (101166544), idh3g (101169534).
Isocitrate <=> Oxalosuccinate. Isocitrate + NADP+ <=> Oxalosuccinate + NADPH + H+ (R01899, EC 1.1.1.42). Catalysed by isocitrate dehydrogenase: 101166704, idh2 (101171328).
Oxalosuccinate <=> 2-Oxoglutarate. Oxalosuccinate <=> 2-Oxoglutarate + CO2 (R00268, EC 1.1.1.42). Catalysed by isocitrate dehydrogenase: 101166704, idh2.
(S)-Malate <=> Fumarate. (S)-Malate <=> Fumarate + H2O (R01082, EC 4.2.1.2). Catalysed by fumarate hydratase, class II: fh (101159576).
D-Glucose 1-phosphate <=> alpha-D-Glucose 6-phosphate (R00959, EC 5.4.2.2). Catalysed by phosphoglucomutase: 101175508, pgm1 (101175638); phosphoglucomutase / phosphopentomutase: pgm2 (101164775).
alpha-D-Glucose 6-phosphate <=> beta-D-Glucose 6-phosphate (R02739, EC 5.3.1.9). Catalysed by glucose-6-phosphate isomerase: gpib (101165966), gpia (101173933).
beta-D-Glucose 6-phosphate <=> D-Glucono-1,5-lactone 6-phosphate. beta-D-Glucose 6-phosphate + NADP+ <=> D-Glucono-1,5-lactone 6-phosphate + NADPH + H+ (R02736, EC 1.1.1.363, 1.1.1.49). Catalysed by glucose-6-phosphate 1-dehydrogenase: 100049251, 101158357; hexose-6-phosphate dehydrogenase: h6pd (101167199).
D-Glucono-1,5-lactone 6-phosphate <=> 6-Phospho-D-gluconate. D-Glucono-1,5-lactone 6-phosphate + H2O <=> 6-Phospho-D-gluconate (R02035, EC 3.1.1.31). Catalysed by 6-phosphogluconolactonase: pgls (101160908); hexose-6-phosphate dehydrogenase: h6pd.
6-Phospho-D-gluconate <=> D-Ribulose 5-phosphate. 6-Phospho-D-gluconate + NADP+ <=> D-Ribulose 5-phosphate + CO2 + NADPH + H+ (R01528, EC 1.1.1.44). Catalysed by 6-phosphogluconate dehydrogenase: pgd (101173937).
6-Phospho-D-gluconate <=> D-Ribulose 5-phosphate. 6-Phospho-D-gluconate + NAD+ <=> D-Ribulose 5-phosphate + CO2 + NADH + H+ (R10221, EC 1.1.1.343). Catalysed by 6-phosphogluconate dehydrogenase: pgd.
beta-D-Glucose 6-phosphate <=> D-Glucono-1,5-lactone 6-phosphate. beta-D-Glucose 6-phosphate + NAD+ <=> D-Glucono-1,5-lactone 6-phosphate + NADH + H+ (R10907, EC 1.1.1.363). Catalysed by glucose-6-phosphate 1-dehydrogenase: 100049251, 101158357.
alpha-D-Glucose 6-phosphate <=> beta-D-Fructose 6-phosphate (R02740, EC 5.3.1.9). Catalysed by glucose-6-phosphate isomerase: gpib, gpia.
alpha-D-Glucose 6-phosphate <=> D-Fructose 6-phosphate (R13199, EC 5.3.1.9). Catalysed by glucose-6-phosphate isomerase: gpib, gpia.
D-Glucose 1-phosphate <=> D-Glucose 6-phosphate (R08639, EC 5.4.2.2). Catalysed by phosphoglucomutase: 101175508, pgm1.
D-Glucose 6-phosphate <=> D-Glucose. ATP + D-Glucose <=> ADP + D-Glucose 6-phosphate (R00299, EC 2.7.1.1, 2.7.1.2). Catalysed by hexokinase: 101156878, 101157032, 101164634, 101165960, hk2 (101166309); glucokinase: gck (101168372).
D-Glucono-1,5-lactone <=> D-Gluconic acid. D-Glucono-1,5-lactone + H2O <=> D-Gluconic acid (R01519, EC 3.1.1.17). Catalysed by gluconolactonase: rgn (101159881).
D-Gluconic acid <=> 6-Phospho-D-gluconate. ATP + D-Gluconic acid <=> ADP + 6-Phospho-D-gluconate (R01737, EC 2.7.1.12). Catalysed by gluconokinase: idnk (101169116).
D-Glucose 6-phosphate <=> D-Glucose. D-Glucose 6-phosphate + H2O <=> D-Glucose + Orthophosphate (R00303, EC 3.1.3.9). Catalysed by glucose-6-phosphatase: g6pc2 (101156928), g6pc3 (101162637), g6pc1a.2 (101168932), g6pc1a.1 (101169348).
D-Glucose 6-phosphate <=> D-Fructose 6-phosphate (R00771, EC 5.3.1.9). Catalysed by glucose-6-phosphate isomerase: gpib, gpia.
D-Glucose 6-phosphate <=> 1D-myo-Inositol 3-phosphate (R07324, EC 5.5.1.4). Catalysed by myo-inositol-1-phosphate synthase: isyna1 (101160609).
1D-myo-Inositol 3-phosphate <=> myo-Inositol. 1D-myo-Inositol 3-phosphate + H2O <=> myo-Inositol + Orthophosphate (R01187, EC 3.1.3.25). Catalysed by myo-inositol-1(or 4)-monophosphatase: impa1 (101163203), 101166093, 101166344.
Starch <=> D-Glucose 1-phosphate. Starch + Orthophosphate <=> Amylose + D-Glucose 1-phosphate (R02111, EC 2.4.1.1). Catalysed by glycogen phosphorylase: pygl (101158492), pygma (101169133), pygb (101170949), pygmb (101171113); glycogen debranching enzyme: agla (101163765).
Starch <=> Maltose + Dextrin. Starch <=> Dextrin + Maltose (R02112, EC 3.2.1.1). Catalysed by alpha-amylase: amy2a (101163630).
Maltodextrin <=> Maltose. Maltodextrin + H2O <=> Maltose (R11262, EC 3.2.1.1). Catalysed by alpha-amylase: amy2a.
alpha,alpha-Trehalose <=> D-Glucose. alpha,alpha-Trehalose + H2O <=> 2 D-Glucose (R00010, EC 3.2.1.28). Catalysed by alpha,alpha-trehalase: treh (101168477).
Succinate <=> Succinyl-CoA. GTP + Succinate + CoA <=> GDP + Orthophosphate + Succinyl-CoA (R00432, EC 6.2.1.4). Catalysed by succinyl-CoA synthetase alpha subunit: suclg1 (101158169); succinyl-CoA synthetase beta subunit: sucla2 (101161764), suclg2 (101170834).
Succinate <=> Succinyl-CoA. ITP + Succinate + CoA <=> IDP + Orthophosphate + Succinyl-CoA (R00727, EC 6.2.1.4). Catalysed by succinyl-CoA synthetase alpha subunit: suclg1; succinyl-CoA synthetase beta subunit: sucla2, suclg2.
Succinate <=> Fumarate. Quinone + Succinate <=> Hydroquinone + Fumarate (R02164, EC 1.3.5.1). Catalysed by succinate dehydrogenase (ubiquinone) flavoprotein subunit: sdha (101169635); succinate dehydrogenase (ubiquinone) iron-sulfur subunit: 101170091, sdhb (101171309); succinate dehydrogenase (ubiquinone) cytochrome b560 subunit: sdhc (101162241); succinate dehydrogenase (ubiquinone) membrane anchor subunit: sdhdb (101167814).
L-Threonine <=> Glycine. L-Threonine <=> Glycine + Acetaldehyde (R00751, EC 4.1.2.48). Catalysed by threonine aldolase: tha1 (101170713).
L-Threonine <=> 2-Oxobutanoate. L-Threonine <=> 2-Oxobutanoate + Ammonia (R00996, EC 4.3.1.19). Catalysed by threonine dehydratase: 101155376; L-serine/L-threonine ammonia-lyase: 101156503, sdsl, 101173474, 111947912.
Fe-coproporphyrin III <=> Coproporphyrin III. Fe-coproporphyrin III + 2 H+ <=> Coproporphyrin III + Fe2+ (R11329, EC 4.99.1.9). Catalysed by protoporphyrin/coproporphyrin ferrochelatase: fech.
Aminofructose 6-phosphate <=> Iminoerythrose 4-phosphate. Aminofructose 6-phosphate + D-Ribose 5-phosphate <=> Iminoerythrose 4-phosphate + Sedoheptulose 7-phosphate (R06590, EC 2.2.1.1). Catalysed by transketolase: tktb, tkt, 101162749.
Cadaverine <=> 5-Aminopentanal. Cadaverine + H2O + Oxygen <=> 5-Aminopentanal + Ammonia + Hydrogen peroxide (R06740, EC 1.4.3.21). Catalysed by primary-amine oxidase: aoc2.
AMP <=> ADP. ADP + H2O <=> AMP + Orthophosphate (R00122, EC 3.6.1.5). Catalysed by apyrase: entpd1.
AMP <=> ADP. ATP + AMP <=> 2 ADP (R00127, EC 2.7.4.3). Catalysed by adenylate kinase: ak1 (101156342), 101157414, ak8 (101157866), ak2 (101169712), ak7b (101170721), ak5 (101172192), ak4 (101175146); adenylate kinase: ak6 (101175487); adenylate/nucleoside-diphosphate kinase: ak9.
AMP <=> IMP. AMP + H2O <=> IMP + Ammonia (R00181, EC 3.5.4.6). Catalysed by AMP deaminase: ampd3b (101159911), ampd3a (101163888), ampd2b (101164309), ampd2a (101167198), ampd1 (101172409).
IMP <=> 1-(5'-Phosphoribosyl)-5-formamido-4-imidazolecarboxamide. IMP + H2O <=> 1-(5'-Phosphoribosyl)-5-formamido-4-imidazolecarboxamide (R01127, EC 3.5.4.10). Catalysed by phosphoribosylaminoimidazolecarboxamide formyltransferase / IMP cyclohydrolase: atic (101159333).
IMP <=> Xanthosine 5'-phosphate. IMP + NAD+ + H2O <=> Xanthosine 5'-phosphate + NADH + H+ (R01130, EC 1.1.1.205). Catalysed by IMP dehydrogenase: 101157210, impdh1b (101168830), impdh2 (110015337).
Xanthosine 5'-phosphate <=> Xanthine. Xanthosine 5'-phosphate + Diphosphate <=> Xanthine + 5-Phospho-alpha-D-ribose 1-diphosphate (R02142, EC 2.4.2.8). Catalysed by hypoxanthine phosphoribosyltransferase: hprt1l (101161553), hprt1 (101163340).
Xanthosine 5'-phosphate <=> Xanthosine. Xanthosine 5'-phosphate + H2O <=> Xanthosine + Orthophosphate (R02719, EC 3.1.3.5). Catalysed by 5'-nucleotidase: 101156450, 101160882, nt5c2b (101161612), nt5c1bb (101163217), nt5c1aa (101170199), nt5c2l1 (101174682); 5'-nucleotidase: 101168262, 101174549.
Xanthosine <=> Xanthine. Xanthosine + Orthophosphate <=> Xanthine + alpha-D-Ribose 1-phosphate (R02297, EC 2.4.2.1). Catalysed by purine-nucleoside phosphorylase: pnp5a (101160356), pnp5b (101162955), pnp6 (101165730), pnp4b (101168443).
AMP <=> ADP. Nucleoside triphosphate + AMP <=> NDP + ADP (R00333, EC 2.7.4.10). Catalysed by nucleoside-triphosphate--adenylate kinase: ak3 (101160331).
L-Asparagine <=> L-Aspartate. L-Asparagine + H2O <=> L-Aspartate + Ammonia (R00485, EC 3.5.1.1). Catalysed by L-asparaginase / beta-aspartyl-peptidase: si:dkey-103j14.5 (101156114), asrgl1 (101169840).
Sulfate <=> Adenylyl sulfate. ATP + Sulfate <=> Diphosphate + Adenylyl sulfate (R00529, EC 2.7.7.4). Catalysed by 3'-phosphoadenosine 5'-phosphosulfate synthase: papss1 (101166444), 101171603.
L-Asparagine <=> L-Aspartate. ATP + L-Aspartate + L-Glutamine + H2O <=> AMP + Diphosphate + L-Asparagine + L-Glutamate (R00578, EC 6.3.5.4). Catalysed by asparagine synthase (glutamine-hydrolysing): asns (101158956).
N-Acetylornithine <=> L-Ornithine. N-Acetylornithine + H2O <=> Acetate + L-Ornithine (R00669, EC 3.5.1.14). Catalysed by aminoacylase: acy1 (101160548).
(S)-Lactate <=> Pyruvate. (S)-Lactate + NAD+ <=> Pyruvate + NADH + H+ (R00703, EC 1.1.1.27). Catalysed by L-lactate dehydrogenase: ldhbb (101162597), ldha (101163391), ldhba (101165776).
Ethanol <=> Acetaldehyde. Ethanol + NADP+ <=> Acetaldehyde + NADPH + H+ (R00746, EC 1.1.1.2). Catalysed by alcohol dehydrogenase (NADP+): akr1a1b (101172969), akr1a1a (101175168).
Ethanol <=> Acetaldehyde. Ethanol + NAD+ <=> Acetaldehyde + NADH + H+ (R00754, EC 1.1.1.1). Catalysed by S-(hydroxymethyl)glutathione dehydrogenase / alcohol dehydrogenase: adh5 (100049398), adh5 (100049415), 101172385, 101172875.
5-Phosphoribosylamine <=> 5-Phospho-alpha-D-ribose 1-diphosphate. 5-Phosphoribosylamine + Diphosphate + L-Glutamate <=> L-Glutamine + 5-Phospho-alpha-D-ribose 1-diphosphate + H2O (R01072, EC 2.4.2.14). Catalysed by amidophosphoribosyltransferase: ppat (101154934).
L-Leucine <=> 4-Methyl-2-oxopentanoate. L-Leucine + 2-Oxoglutarate <=> 4-Methyl-2-oxopentanoate + L-Glutamate (R01090, EC 2.6.1.42). Catalysed by branched-chain amino acid aminotransferase: bcat2.
Butanoyl-CoA <=> Crotonoyl-CoA. Butanoyl-CoA + FAD <=> FADH2 + Crotonoyl-CoA (R01175, EC 1.3.3.6, 1.3.8.1, 1.3.8.7). Catalysed by acyl-CoA oxidase: 101161122, acox1, 101168027, 101168276, 101168603, 101174354; butyryl-CoA dehydrogenase: acads (101166811); acyl-CoA dehydrogenase: acadm (101171694); short-chain 2-methylacyl-CoA dehydrogenase: acadsb (101163855).
alpha-D-Glucose <=> beta-D-Glucose (R01602, EC 5.1.3.3). Catalysed by aldose 1-epimerase: galm (101166275).
beta-D-Glucose <=> beta-D-Glucose 6-phosphate. ATP + beta-D-Glucose <=> ADP + beta-D-Glucose 6-phosphate (R01600, EC 2.7.1.1, 2.7.1.2). Catalysed by hexokinase: 101156878, 101157032, 101164634, 101165960, hk2; glucokinase: gck.
beta-D-Glucose <=> beta-D-Glucose 6-phosphate. beta-D-Glucose + ADP <=> beta-D-Glucose 6-phosphate + AMP (R09086, EC 2.7.1.147). Catalysed by ADP-dependent glucokinase: adpgk (101160066), adpgk2 (101160396).
alpha-D-Glucose <=> alpha-D-Glucose 6-phosphate. ATP + alpha-D-Glucose <=> ADP + alpha-D-Glucose 6-phosphate (R01786, EC 2.7.1.1, 2.7.1.2). Catalysed by hexokinase: 101156878, 101157032, 101164634, 101165960, hk2; glucokinase: gck.
(S)-3-Hydroxybutanoyl-CoA <=> Acetoacetyl-CoA. (S)-3-Hydroxybutanoyl-CoA + NAD+ <=> Acetoacetyl-CoA + NADH + H+ (R01975, EC 1.1.1.35). Catalysed by 3-hydroxyacyl-CoA dehydrogenase: hadh (101166688); enoyl-CoA hydratase / 3-hydroxyacyl-CoA dehydrogenase / 3,2-trans-enoyl-CoA isomerase: ehhadh (101170799).
2-Hexaprenyl-3-methyl-5-hydroxy-6-methoxy-1,4-benzoquinone <=> Ubiquinone-6. 2-Hexaprenyl-3-methyl-5-hydroxy-6-methoxy-1,4-benzoquinone + S-Adenosyl-L-methionine <=> Ubiquinone-6 + S-Adenosyl-L-homocysteine (R02175, EC 2.1.1.64). Catalysed by polyprenyldihydroxybenzoate methyltransferase / 3-demethylubiquinol 3-O-methyltransferase: coq3.
Bilirubin <=> Bilirubin beta-diglucuronide. 2 UDP-glucuronate + Bilirubin <=> 2 UDP + Bilirubin beta-diglucuronide (R02389, EC 2.4.1.17). Catalysed by glucuronosyltransferase: 100125517, 100125518, ugt5g1 (101159946), 101160151, 101165182, 101168388, 101170116, 101172907, 101173361, 101175367, 110013324.
Bilirubin beta-diglucuronide <=> D-Urobilinogen. Bilirubin beta-diglucuronide + 2 H2O + 3 Reduced acceptor <=> D-Urobilinogen + 2 D-Glucuronate + 3 Acceptor (R04979, EC 3.2.1.31). Catalysed by beta-glucuronidase: gusb (101166074).
Bilirubin <=> Biliverdin. Bilirubin + NAD+ <=> Biliverdin + NADH + H+ (R02391, EC 1.3.1.24). Catalysed by biliverdin reductase: blvra (101175193); biliverdin reductase / flavin reductase: blvrb (101163919).
Bilirubin <=> Biliverdin. Bilirubin + NADP+ <=> Biliverdin + NADPH + H+ (R02393, EC 1.3.1.24). Catalysed by biliverdin reductase: blvra; biliverdin reductase / flavin reductase: blvrb.
Prunasin <=> Mandelonitrile. Prunasin + H2O <=> Mandelonitrile + D-Glucose (R02558, EC 3.2.1.21). Catalysed by beta-glucosidase: gba3.
Long-chain acyl-CoA <=> Long-chain fatty acid. Long-chain acyl-CoA + H2O <=> Long-chain fatty acid + CoA (R09450, EC 3.1.2.2). Catalysed by acyl-coenzyme A thioesterase 1/2/4: 101166497, 105356120, 105357122, 105358390, 110014434; acyl-coenzyme A thioesterase THEM4: them4 (101172604); acyl-coenzyme A thioesterase 7: acot7 (101167535).
Prunasin <=> Amygdalin. Prunasin + D-Glucose <=> Amygdalin + H2O (R02985, EC 3.2.1.21). Catalysed by beta-glucosidase: gba3.
(S)-3-Hydroxybutanoyl-CoA <=> Crotonoyl-CoA. (S)-3-Hydroxybutanoyl-CoA <=> Crotonoyl-CoA + H2O (R03026, EC 4.2.1.17). Catalysed by enoyl-CoA hydratase: echs1 (101170209); enoyl-CoA hydratase / 3-hydroxyacyl-CoA dehydrogenase / 3,2-trans-enoyl-CoA isomerase: ehhadh; enoyl-CoA hydratase / long-chain 3-hydroxyacyl-CoA dehydrogenase: hadhab (101155646).
(S)-2-Methylbutanoyl-CoA <=> 2-Methylbut-2-enoyl-CoA. (S)-2-Methylbutanoyl-CoA + Acceptor <=> 2-Methylbut-2-enoyl-CoA + Reduced acceptor (R03172, EC 1.3.8.1, 1.3.8.5, 1.3.8.7). Catalysed by butyryl-CoA dehydrogenase: acads; acyl-CoA dehydrogenase: acadm; short-chain 2-methylacyl-CoA dehydrogenase: acadsb.
Links (S)-2-Methylbutanoyl-CoA and CoA. (S)-2-Methylbutanoyl-CoA + Enzyme N6-(dihydrolipoyl)lysine <=> CoA + [Dihydrolipoyllysine-residue (2-methylpropanoyl)transferase] S-(2-methylbutanoyl)dihydrolipoyllysine (R03174, EC 2.3.1.168). Catalysed by 2-oxoisovalerate dehydrogenase E2 component (dihydrolipoyl transacylase): dbt (101162202).
Lathosterol <=> 5alpha-Cholest-8-en-3beta-ol (R03353, EC 5.3.3.5). Catalysed by cholestenol Delta-isomerase: ebp.
Calcidiol <=> Vitamin D3. Calcidiol + [Oxidized NADPH---hemoprotein reductase] + H2O <=> Vitamin D3 + [Reduced NADPH---hemoprotein reductase] + Oxygen (R03611, EC 1.14.14.24). Catalysed by vitamin D 25-hydroxylase: cyp2r1 (101164878).
5-Phosphoribosylamine <=> 5'-Phosphoribosylglycinamide. ATP + 5-Phosphoribosylamine + Glycine <=> ADP + Orthophosphate + 5'-Phosphoribosylglycinamide (R04144, EC 6.3.4.13). Catalysed by phosphoribosylamine--glycine ligase / phosphoribosylglycinamide formyltransferase / phosphoribosylformylglycinamidine cyclo-ligase: gart (100049526).
5'-Phosphoribosylglycinamide <=> 5'-Phosphoribosyl-N-formylglycinamide. 10-Formyltetrahydrofolate + 5'-Phosphoribosylglycinamide <=> Tetrahydrofolate + 5'-Phosphoribosyl-N-formylglycinamide (R04325, EC 2.1.2.2). Catalysed by phosphoribosylamine--glycine ligase / phosphoribosylglycinamide formyltransferase / phosphoribosylformylglycinamidine cyclo-ligase: gart.
5'-Phosphoribosyl-N-formylglycinamide <=> 2-(Formamido)-N1-(5'-phosphoribosyl)acetamidine. ATP + 5'-Phosphoribosyl-N-formylglycinamide + L-Glutamine + H2O <=> ADP + Orthophosphate + 2-(Formamido)-N1-(5'-phosphoribosyl)acetamidine + L-Glutamate (R04463, EC 6.3.5.3). Catalysed by phosphoribosylformylglycinamidine synthase: pfas (101156076).
2-(Formamido)-N1-(5'-phosphoribosyl)acetamidine <=> Aminoimidazole ribotide. ATP + 2-(Formamido)-N1-(5'-phosphoribosyl)acetamidine <=> ADP + Orthophosphate + Aminoimidazole ribotide (R04208, EC 6.3.3.1). Catalysed by phosphoribosylamine--glycine ligase / phosphoribosylglycinamide formyltransferase / phosphoribosylformylglycinamidine cyclo-ligase: gart.
1-(5-Phospho-D-ribosyl)-5-amino-4-imidazolecarboxylate <=> Aminoimidazole ribotide. 1-(5-Phospho-D-ribosyl)-5-amino-4-imidazolecarboxylate <=> Aminoimidazole ribotide + CO2 (R04209, EC 4.1.1.21). Catalysed by phosphoribosylaminoimidazole carboxylase / phosphoribosylaminoimidazole-succinocarboxamide synthase: paics (101171736).
1-(5-Phospho-D-ribosyl)-5-amino-4-imidazolecarboxylate <=> 1-(5'-Phosphoribosyl)-5-amino-4-(N-succinocarboxamide)-imidazole. ATP + 1-(5-Phospho-D-ribosyl)-5-amino-4-imidazolecarboxylate + L-Aspartate <=> ADP + Orthophosphate + 1-(5'-Phosphoribosyl)-5-amino-4-(N-succinocarboxamide)-imidazole (R04591, EC 6.3.2.6). Catalysed by phosphoribosylaminoimidazole carboxylase / phosphoribosylaminoimidazole-succinocarboxamide synthase: paics.
1-(5'-Phosphoribosyl)-5-amino-4-(N-succinocarboxamide)-imidazole <=> 1-(5'-Phosphoribosyl)-5-amino-4-imidazolecarboxamide. 1-(5'-Phosphoribosyl)-5-amino-4-(N-succinocarboxamide)-imidazole <=> Fumarate + 1-(5'-Phosphoribosyl)-5-amino-4-imidazolecarboxamide (R04559, EC 4.3.2.2). Catalysed by adenylosuccinate lyase: adsl (111947783).
1-(5'-Phosphoribosyl)-5-amino-4-imidazolecarboxamide <=> 1-(5'-Phosphoribosyl)-5-formamido-4-imidazolecarboxamide. 10-Formyltetrahydrofolate + 1-(5'-Phosphoribosyl)-5-amino-4-imidazolecarboxamide <=> Tetrahydrofolate + 1-(5'-Phosphoribosyl)-5-formamido-4-imidazolecarboxamide (R04560, EC 2.1.2.3). Catalysed by phosphoribosylaminoimidazolecarboxamide formyltransferase / IMP cyclohydrolase: atic.
(2S,3S)-3-Hydroxy-2-methylbutanoyl-CoA <=> 2-Methylacetoacetyl-CoA. (2S,3S)-3-Hydroxy-2-methylbutanoyl-CoA + NAD+ <=> 2-Methylacetoacetyl-CoA + NADH + H+ (R04203, EC 1.1.1.178, 1.1.1.35). Catalysed by 3-hydroxyacyl-CoA dehydrogenase: hadh; enoyl-CoA hydratase / 3-hydroxyacyl-CoA dehydrogenase / 3,2-trans-enoyl-CoA isomerase: ehhadh; 3-hydroxyacyl-CoA dehydrogenase / 3-hydroxy-2-methylbutyryl-CoA dehydrogenase: hsd17b10 (101170516).
(2S,3S)-3-Hydroxy-2-methylbutanoyl-CoA <=> 2-Methylbut-2-enoyl-CoA. (2S,3S)-3-Hydroxy-2-methylbutanoyl-CoA <=> 2-Methylbut-2-enoyl-CoA + H2O (R04204, EC 4.2.1.17). Catalysed by enoyl-CoA hydratase: echs1; enoyl-CoA hydratase / 3-hydroxyacyl-CoA dehydrogenase / 3,2-trans-enoyl-CoA isomerase: ehhadh; enoyl-CoA hydratase / long-chain 3-hydroxyacyl-CoA dehydrogenase: hadhab.
Lathosterol <=> 7-Dehydrocholesterol. Lathosterol + 2 Ferrocytochrome b5 + Oxygen + 2 H+ <=> 7-Dehydrocholesterol + 2 Ferricytochrome b5 + 2 H2O (R07215, EC 1.14.19.20). Catalysed by Delta7-sterol 5-desaturase: sc5d.
1,7-Dimethylxanthine <=> 5-Acetylamino-6-formylamino-3-methyluracil (R07940, EC 2.3.1.5). Catalysed by arylamine N-acetyltransferase: 101157683, 101165718.
1,7-Dimethylxanthine <=> 1,7-Dimethyluric acid. 1,7-Dimethylxanthine + Oxygen + H2O <=> 1,7-Dimethyluric acid + Hydrogen peroxide (R07977, EC 1.17.3.2). Catalysed by xanthine dehydrogenase/oxidase: xdh (101162508).
alpha-D-Glucose <=> alpha-D-Glucose 6-phosphate. alpha-D-Glucose + ADP <=> alpha-D-Glucose 6-phosphate + AMP (R09085, EC 2.7.1.147). Catalysed by ADP-dependent glucokinase: adpgk, adpgk2.
Very-long-chain (3R)-3-hydroxyacyl-CoA <=> Very-long-chain 3-oxoacyl-CoA. Very-long-chain (3R)-3-hydroxyacyl-CoA + NADP+ <=> Very-long-chain 3-oxoacyl-CoA + NADPH + H+ (R10826, EC 1.1.1.330). Catalysed by 17beta-estradiol 17-dehydrogenase / very-long-chain 3-oxoacyl-CoA reductase: hsd17b12b (101160884), hsd17b12a (101163971), hsd20b2 (101165994).
Very-long-chain (3R)-3-hydroxyacyl-CoA <=> Very-long-chain trans-2,3-dehydroacyl-CoA. Very-long-chain (3R)-3-hydroxyacyl-CoA <=> Very-long-chain trans-2,3-dehydroacyl-CoA + H2O (R10827, EC 4.2.1.134). Catalysed by very-long-chain (3R)-3-hydroxyacyl-CoA dehydratase: 101155409, hacd1 (101162008), hacd3 (101163569), hacd4 (101172608), hacd2 (101174470).
Very-long-chain trans-2,3-dehydroacyl-CoA <=> Very-long-chain acyl-CoA. Very-long-chain acyl-CoA + NADP+ <=> Very-long-chain trans-2,3-dehydroacyl-CoA + NADPH + H+ (R10828, EC 1.3.1.93). Catalysed by very-long-chain enoyl-CoA reductase: tecrb (101155407), tecra (101163495), tecrl2a (101171706).
UDP-glucose <=> D-Glucose 1-phosphate. UDP-glucose + H2O <=> UMP + D-Glucose 1-phosphate (R00287, EC 3.6.1.9). Catalysed by ectonucleotide pyrophosphatase/phosphodiesterase family member 1/3: enpp1 (101155077), 101171013.
UDP-glucose <=> D-Glucose 1-phosphate. UTP + D-Glucose 1-phosphate <=> Diphosphate + UDP-glucose (R00289, EC 2.7.7.9). Catalysed by UTP--glucose-1-phosphate uridylyltransferase: ugp2b (101168232), 101169415.
UDP-glucose <=> Amylose. UDP-glucose + Amylose <=> UDP + Amylose (R00292, EC 2.4.1.11). Catalysed by glycogen synthase: gys1 (101155437), gys2 (101163866); glycogenin: gyg1b (101157097), gyg1a (101169002), gyg2 (101169587).
D-Fructose <=> D-Fructose 6-phosphate. ATP + D-Fructose <=> ADP + D-Fructose 6-phosphate (R00760, EC 2.7.1.1). Catalysed by hexokinase: 101156878, 101157032, 101164634, 101165960, hk2.
Sucrose <=> D-Fructose. Sucrose + H2O <=> D-Fructose + D-Glucose (R00801, EC 3.2.1.20). Catalysed by maltase-glucoamylase: si (101164831); lysosomal alpha-glucosidase: gaa (101161640), gaa2 (101169174); neutral alpha-glucosidase C: ganc (101157021).
(S)-3-Methyl-2-oxopentanoic acid + Enzyme N6-(lipoyl)lysine <=> [Dihydrolipoyllysine-residue (2-methylpropanoyl)transferase] S-(2-methylbutanoyl)dihydrolipoyllysine + CO2 (R04225, EC 1.2.4.4). Catalysed by 2-oxoisovalerate dehydrogenase E1 component subunit alpha: bckdha (101166649); 2-oxoisovalerate dehydrogenase E1 component subunit beta: bckdhb (101170333).
Episterol + 2 Ferrocytochrome b5 + Oxygen + 2 H+ <=> 5,7,24(28)-Ergostatrienol + 2 Ferricytochrome b5 + 2 H2O (R07505). Catalysed by Delta7-sterol 5-desaturase: sc5d.
Enzyme N6-(dihydrolipoyl)lysine + NAD+ <=> Enzyme N6-(lipoyl)lysine + NADH + H+ (R07618, EC 1.8.1.4). Catalysed by dihydrolipoyl dehydrogenase: dld.

[Other genes on the map]
pdhx (101170510): dihydrolipoamide dehydrogenase-binding protein of pyruvate dehydrogenase complex [K13997]
bpnt2 (101174377): inositol monophosphatase 3 [K15759; EC 3.1.3.7]

[Modules complete in this genome]
C10-C20 isoprenoid biosynthesis, non-plant eukaryotes (M00367)
C5 isoprenoid biosynthesis, mevalonate pathway (M00095)
Heme biosynthesis, animals and fungi, glycine => heme (M00868)
